# Metabolic pathways - Alteromonas marina (part 6 of 8)
KEGG pathway amab01100
Organism: Alteromonas marina (Prokaryotes > Bacteria > other Gammaproteobacteria > Alteromonas)
Genes are placed on KEGG's reference pathway by orthology. The organism may not use every step.
Only part of this genome's gene assignments is listed here.

Further reactions
  D-Ribose 5-phosphate <=> 5-Phospho-alpha-D-ribose 1-diphosphate. ATP + D-Ribose 5-phosphate <=> AMP + 5-Phospho-alpha-D-ribose 1-diphosphate (R01049, EC 2.7.6.1). Catalysed by ribose-phosphate pyrophosphokinase: ACI7YQ_07050.
  2-Oxoadipate <=> Glutaryl-CoA. 2-Oxoadipate + CoA + NAD+ <=> Glutaryl-CoA + CO2 + NADH + H+ (R01933, EC 1.2.1.-). Catalysed by dihydrolipoyl dehydrogenase: lpdA; 2-oxoglutarate dehydrogenase E2 component (dihydrolipoamide succinyltransferase): odhB.
  Malonyl-[acyl-carrier protein] + Hexadecanoyl-[acp] <=> 3-Oxostearoyl-[acp]. Hexadecanoyl-[acp] + Malonyl-[acyl-carrier protein] <=> 3-Oxostearoyl-[acp] + Acyl-carrier protein + CO2 (R07762, EC 2.3.1.179, 2.3.1.41). Catalysed by 3-oxoacyl-[acyl-carrier-protein] synthase I: fabB; 3-oxoacyl-[acyl-carrier-protein] synthase II: fabF.
  3-Oxostearoyl-[acp] <=> (3R)-3-Hydroxyoctadecanoyl-[acyl-carrier protein]. 3-Oxostearoyl-[acp] + NADPH + H+ <=> (3R)-3-Hydroxyoctadecanoyl-[acyl-carrier protein] + NADP+ (R07763, EC 1.1.1.100). Catalysed by 3-oxoacyl-[acyl-carrier protein] reductase: fabG.
  (3R)-3-Hydroxyoctadecanoyl-[acyl-carrier protein] <=> (2E)-Octadecenoyl-[acp]. (3R)-3-Hydroxyoctadecanoyl-[acyl-carrier protein] <=> (2E)-Octadecenoyl-[acp] + H2O (R07764, EC 2.3.1.-, 4.2.1.-). Catalysed by 3-hydroxyacyl-[acyl-carrier-protein] dehydratase: fabZ.
  Retinol <=> Retinal. Retinol + NAD+ <=> Retinal + NADH + H+ (R02124, EC 1.1.1.1). Catalysed by S-(hydroxymethyl)glutathione dehydrogenase / alcohol dehydrogenase: ACI7YQ_14835.
  CoA <=> Acyl-carrier protein. CoA + Apo-[acyl-carrier protein] <=> Adenosine 3',5'-bisphosphate + Acyl-carrier protein (R01625, EC 2.7.8.7). Catalysed by holo-[acyl-carrier protein] synthase: acpS (ACI7YQ_03375).
  Acyl-carrier protein <=> Pantetheine 4'-phosphate. Acyl-carrier protein + H2O <=> Pantetheine 4'-phosphate + Apo-[acyl-carrier protein] (R01623, EC 3.1.4.14). Catalysed by acyl carrier protein phosphodiesterase: ACI7YQ_11890.
  Pantetheine 4'-phosphate <=> Dephospho-CoA. Dephospho-CoA + H2O <=> Pantetheine 4'-phosphate + AMP (R03036, EC 3.6.1.9). Catalysed by nucleoside triphosphate diphosphatase: mazG (ACI7YQ_03390).
  Acetoacetyl-CoA <=> Acetoacetate. Succinyl-CoA + Acetoacetate <=> Succinate + Acetoacetyl-CoA (R00410, EC 2.8.3.5). Catalysed by 3-oxoacid CoA-transferase subunit A: ACI7YQ_09540; 3-oxoacid CoA-transferase subunit B: ACI7YQ_09535.
  (S)-3-Hydroxybutanoyl-CoA <=> (R)-3-Hydroxybutanoyl-CoA (R03276, EC 5.1.2.3). Catalysed by 3-hydroxyacyl-CoA dehydrogenase / enoyl-CoA hydratase / 3-hydroxybutyryl-CoA epimerase: fadJ; 3-hydroxyacyl-CoA dehydrogenase / enoyl-CoA hydratase / 3-hydroxybutyryl-CoA epimerase / enoyl-CoA isomerase: fadB.
  Crotonoyl-CoA <=> Butanoyl-CoA. Butanoyl-CoA + NAD+ <=> Crotonoyl-CoA + NADH + H+ (R01171, EC 1.3.1.44). Catalysed by enoyl-[acyl-carrier protein] reductase / trans-2-enoyl-CoA reductase (NAD+): fabV.
  Propanoyl-CoA <=> Propanoyl phosphate. Propanoyl-CoA + Orthophosphate <=> Propanoyl phosphate + CoA (R00921, EC 2.3.1.8). Catalysed by phosphate acetyltransferase: pta.
  Propanoyl-CoA <=> 2-Methylacetoacetyl-CoA. Propanoyl-CoA + Acetyl-CoA <=> CoA + 2-Methylacetoacetyl-CoA (R00927, EC 2.3.1.16). Catalysed by acetyl-CoA acyltransferase: fadA, fadI, ACI7YQ_08175.
  Propanoyl-CoA <=> Enzyme N6-(S-propyldihydrolipoyl)lysine. Propanoyl-CoA + Enzyme N6-(dihydrolipoyl)lysine <=> CoA + Enzyme N6-(S-propyldihydrolipoyl)lysine (R10998, EC 2.3.1.168). Catalysed by 2-oxoisovalerate dehydrogenase E2 component (dihydrolipoyl transacylase): ACI7YQ_09605.
  L-Glutamate <=> L-Glutamine. L-Glutamine + H2O <=> L-Glutamate + Ammonia (R00256, EC 3.5.1.2, 6.3.5.5). Catalysed by glutaminase: glsB (ACI7YQ_13315); carbamoyl-phosphate synthase large subunit: ACI7YQ_04935, carB; carbamoyl-phosphate synthase small subunit: carA.
  2-Oxoglutarate <=> L-Glutamate. 2 L-Glutamate + NADP+ <=> L-Glutamine + 2-Oxoglutarate + NADPH + H+ (R00114, EC 1.4.1.13). Catalysed by glutamate synthase (NADPH) large chain: gltB; glutamate synthase (NADPH) small chain: ACI7YQ_15105.
  L-Glutamate <=> (S)-1-Pyrroline-5-carboxylate. (S)-1-Pyrroline-5-carboxylate + NAD+ + 2 H2O <=> L-Glutamate + NADH + H+ (R00707, EC 1.2.1.88). Catalysed by RHH-type transcriptional regulator, proline utilization regulon repressor / proline dehydrogenase / delta 1-pyrroline-5-carboxylate dehydrogenase: putA.
  2-Oxoglutarate <=> L-Glutamate. L-Glutamate + NAD+ + H2O <=> 2-Oxoglutarate + Ammonia + NADH + H+ (R00243, EC 1.4.1.2). Catalysed by glutamate dehydrogenase: ACI7YQ_09700.
  (4R)-4-Hydroxy-2-oxoglutarate <=> L-erythro-4-Hydroxyglutamate. L-erythro-4-Hydroxyglutamate + 2-Oxoglutarate <=> (4R)-4-Hydroxy-2-oxoglutarate + L-Glutamate (R05052, EC 2.6.1.1). Catalysed by aspartate aminotransferase: ACI7YQ_10695.
  L-erythro-4-Hydroxyglutamate <=> L-1-Pyrroline-3-hydroxy-5-carboxylate. L-1-Pyrroline-3-hydroxy-5-carboxylate + NAD+ + 2 H2O <=> L-erythro-4-Hydroxyglutamate + NADH + H+ (R04444, EC 1.2.1.88). Catalysed by RHH-type transcriptional regulator, proline utilization regulon repressor / proline dehydrogenase / delta 1-pyrroline-5-carboxylate dehydrogenase: putA.
  L-erythro-4-Hydroxyglutamate <=> L-1-Pyrroline-3-hydroxy-5-carboxylate. L-1-Pyrroline-3-hydroxy-5-carboxylate + NADP+ + 2 H2O <=> L-erythro-4-Hydroxyglutamate + NADPH + H+ (R04445, EC 1.2.1.88). Catalysed by RHH-type transcriptional regulator, proline utilization regulon repressor / proline dehydrogenase / delta 1-pyrroline-5-carboxylate dehydrogenase: putA.
  L-erythro-4-Hydroxyglutamate <=> L-4-Hydroxyglutamate semialdehyde. L-erythro-4-Hydroxyglutamate + NADH + H+ <=> L-4-Hydroxyglutamate semialdehyde + NAD+ + H2O (R05051, EC 1.2.1.88). Catalysed by RHH-type transcriptional regulator, proline utilization regulon repressor / proline dehydrogenase / delta 1-pyrroline-5-carboxylate dehydrogenase: putA.
  (4R)-4-Hydroxy-2-oxoglutarate <=> L-erythro-4-Hydroxyglutamate. D-Aspartate + (4R)-4-Hydroxy-2-oxoglutarate <=> Oxaloacetate + L-erythro-4-Hydroxyglutamate (R05053, EC 2.6.1.21). Catalysed by D-alanine transaminase: ACI7YQ_10810.
  L-Serine + Glyoxylate <=> Glycine + Hydroxypyruvate. L-Serine + Pyruvate <=> Hydroxypyruvate + L-Alanine (R00585, EC 2.6.1.51). Catalysed by alanine-glyoxylate transaminase / serine-glyoxylate transaminase / serine-pyruvate transaminase: ACI7YQ_09630.
  Hydroxypyruvate <=> 2-Hydroxy-3-oxopropanoate (R01394, EC 5.3.1.22). Catalysed by hydroxypyruvate isomerase: ACI7YQ_01555.
  Glycine <=> L-2-Amino-3-oxobutanoic acid. Acetyl-CoA + Glycine <=> CoA + L-2-Amino-3-oxobutanoic acid (R00371, EC 2.3.1.29). Catalysed by glycine C-acetyltransferase: ACI7YQ_00335.
  L-Threonine <=> L-2-Amino-3-oxobutanoic acid. L-Threonine + NAD+ <=> L-2-Amino-3-oxobutanoic acid + NADH + H+ (R01465, EC 1.1.1.103). Catalysed by threonine 3-dehydrogenase: tdh (ACI7YQ_00340).
  L-Aspartate <=> N-Acetyl-L-aspartate. N-Acetyl-L-aspartate + H2O <=> Acetate + L-Aspartate (R00488, EC 3.5.1.15). Catalysed by aspartoacylase: ACI7YQ_14460.
  Acetate <=> Acetyl adenylate. ATP + Acetate <=> Diphosphate + Acetyl adenylate (R00316, EC 6.2.1.1). Catalysed by acetyl-CoA synthetase: acs.
  Acetyl adenylate <=> Acetyl-CoA. Acetyl adenylate + CoA <=> AMP + Acetyl-CoA (R00236, EC 6.2.1.1). Catalysed by acetyl-CoA synthetase: acs.
  Acetaldehyde <=> Acetate. Acetaldehyde + NAD+ + H2O <=> Acetate + NADH + H+ (R00710, EC 1.2.1.3). Catalysed by aldehyde dehydrogenase (NAD+): ACI7YQ_02305.
  Pyruvate <=> Acetyl-CoA. Pyruvate + CoA + NAD+ <=> Acetyl-CoA + CO2 + NADH + H+ (R00209, EC 1.2.1.104). Catalysed by pyruvate dehydrogenase E1 component: aceE (ACI7YQ_14400); dihydrolipoyl dehydrogenase: lpdA; pyruvate dehydrogenase E2 component (dihydrolipoyllysine-residue acetyltransferase): aceF (ACI7YQ_14395).
  Pyruvate <=> (R)-Lactate. (R)-Lactate + NAD+ <=> Pyruvate + NADH + H+ (R00704, EC 1.1.1.28). Catalysed by D-lactate dehydrogenase (quinone): dld (ACI7YQ_12555), dld (ACI7YQ_15685); D-lactate dehydrogenase: ACI7YQ_09395.
  Pyruvate <=> L-Cysteine. L-Cysteine + H2O <=> Hydrogen sulfide + Pyruvate + Ammonia (R00782, EC 4.4.1.13, 4.4.1.28). Catalysed by cysteine-S-conjugate beta-lyase: ACI7YQ_10025, ACI7YQ_15295; L-cysteine desulfidase: ACI7YQ_05515.
  L-Cystine <=> Thiocysteine. L-Cystine + H2O <=> Pyruvate + Ammonia + Thiocysteine (R02408, EC 4.4.1.13). Catalysed by cysteine-S-conjugate beta-lyase: ACI7YQ_10025, ACI7YQ_15295.
  L-Cysteate <=> 3-Sulfopyruvate. L-Cysteate + 2-Oxoglutarate <=> 3-Sulfopyruvate + L-Glutamate (R02433, EC 2.6.1.1). Catalysed by aspartate aminotransferase: ACI7YQ_10695.
  Pyruvate <=> D-Alanine. D-Alanine + 2-Oxoglutarate <=> Pyruvate + D-Glutamate (R01148, EC 2.6.1.21). Catalysed by D-alanine transaminase: ACI7YQ_10810.
  D-Alanine <=> D-Alanyl-D-alanine. ATP + 2 D-Alanine <=> ADP + Orthophosphate + D-Alanyl-D-alanine (R01150, EC 6.3.2.4). Catalysed by D-alanine-D-alanine ligase: ACI7YQ_14500.
  Pyruvate <=> D-Alanine. D-Amino acid + Pyruvate <=> 2-Oxo acid + D-Alanine (R01344, EC 2.6.1.21). Catalysed by D-alanine transaminase: ACI7YQ_10810.
  Pyruvate <=> Mercaptopyruvate. Mercaptopyruvate + Thioredoxin <=> Hydrogen sulfide + Pyruvate + Thioredoxin disulfide (R03105, EC 2.8.1.2). Catalysed by thiosulfate/3-mercaptopyruvate sulfurtransferase: ACI7YQ_09925.
  L-Cysteine <=> D-Cysteine (R00903, EC 5.1.1.10). Catalysed by amino-acid racemase: ACI7YQ_18960.
  3-Sulfinylpyruvate <=> 3-Sulfino-L-alanine. 3-Sulfino-L-alanine + 2-Oxoglutarate <=> 3-Sulfinylpyruvate + L-Glutamate (R02619, EC 2.6.1.1). Catalysed by aspartate aminotransferase: ACI7YQ_10695.
  L-Cysteine + [Enzyme]-cysteine <=> [Enzyme]-S-sulfanylcysteine. [Enzyme]-cysteine + L-Cysteine <=> [Enzyme]-S-sulfanylcysteine + L-Alanine (R07460, EC 2.8.1.7). Catalysed by cysteine desulfurase: ACI7YQ_13160.
  3-Sulfino-L-alanine <=> Hypotaurine. 3-Sulfino-L-alanine <=> Hypotaurine + CO2 (R02466, EC 4.1.1.15). Catalysed by glutamate decarboxylase: panP.
  Taurine <=> L-Cysteate. L-Cysteate <=> Taurine + CO2 (R01682, EC 4.1.1.15). Catalysed by glutamate decarboxylase: panP.
  Pyruvate <=> (R)-Lactate. (R)-Lactate + Quinone <=> Pyruvate + Hydroquinone (R11591, EC 1.1.5.12). Catalysed by D-lactate dehydrogenase (quinone): dld.
  Mercaptopyruvate <=> L-Cysteine. L-Cysteine + 2-Oxoglutarate <=> Mercaptopyruvate + Glutamate (R00896, EC 2.6.1.1). Catalysed by aspartate aminotransferase: ACI7YQ_10695.
  Phosphoenolpyruvate <=> Pyruvate. Nucleoside triphosphate + Pyruvate <=> NDP + Phosphoenolpyruvate (R02320, EC 2.7.1.40). Catalysed by pyruvate kinase: pyk.
  Oxaloacetate <=> L-Aspartate. L-Aspartate + H2O + Oxygen <=> Oxaloacetate + Ammonia + Hydrogen peroxide (R00357, EC 1.4.3.16). Catalysed by L-aspartate oxidase: nadB.
  Oxaloacetate <=> Pyruvate. Oxaloacetate + 2 Sodium cation <=> Pyruvate + CO2 + 2 Sodium cation (R12212, EC 7.2.4.2). Catalysed by oxaloacetate decarboxylase (Na+ extruding) subunit alpha: oadA (ACI7YQ_05230); carboxybiotin decarboxylase: ACI7YQ_05235.
  Glyoxylate <=> Glycolate. Glycolate + NAD+ <=> Glyoxylate + NADH + H+ (R00717, EC 1.1.1.29). Catalysed by glycerate dehydrogenase: ACI7YQ_19120.
  2-Oxoglutarate <=> Succinyl-CoA. 2-Oxoglutarate + CoA + NAD+ <=> Succinyl-CoA + CO2 + NADH + H+ (R08549, EC 1.2.1.105). Catalysed by 2-oxoglutarate dehydrogenase E1 component: ACI7YQ_09255; dihydrolipoyl dehydrogenase: lpdA; 2-oxoglutarate dehydrogenase E2 component (dihydrolipoamide succinyltransferase): odhB.
  D-Glutamate <=> D-Glutamine. D-Glutamine + H2O <=> D-Glutamate + Ammonia (R01579, EC 3.5.1.2). Catalysed by glutaminase: glsB.
  L-Glutamine <=> D-Glutamine (R00579, EC 5.1.1.10). Catalysed by amino-acid racemase: ACI7YQ_18960.
  2-Methylpropanoyl-CoA <=> 2-Methylprop-2-enoyl-CoA. 2-Methylpropanoyl-CoA + Acceptor <=> 2-Methylprop-2-enoyl-CoA + Reduced acceptor (R02661, EC 1.3.8.7). Catalysed by acyl-CoA dehydrogenase: ACI7YQ_00665, ACI7YQ_10920.
  2-Methylprop-2-enoyl-CoA <=> (S)-3-Hydroxyisobutyryl-CoA. 2-Methylprop-2-enoyl-CoA + H2O <=> (S)-3-Hydroxyisobutyryl-CoA (R04224, EC 4.2.1.17). Catalysed by 3-hydroxyacyl-CoA dehydrogenase / enoyl-CoA hydratase / 3-hydroxybutyryl-CoA epimerase: fadJ; 3-hydroxyacyl-CoA dehydrogenase / enoyl-CoA hydratase / 3-hydroxybutyryl-CoA epimerase / enoyl-CoA isomerase: fadB.
  (S)-3-Hydroxyisobutyrate <=> (S)-Methylmalonate semialdehyde. (S)-3-Hydroxyisobutyrate + NAD+ <=> (S)-Methylmalonate semialdehyde + NADH + H+ (R05066, EC 1.1.1.31). Catalysed by 3-hydroxyisobutyrate dehydrogenase: mmsB (ACI7YQ_15635).
  (S)-Methylmalonate semialdehyde <=> Propanoyl-CoA. (S)-Methylmalonate semialdehyde + CoA + NAD+ <=> Propanoyl-CoA + CO2 + NADH + H+ (R00935, EC 1.2.1.27). Catalysed by malonate-semialdehyde dehydrogenase (acetylating) / methylmalonate-semialdehyde dehydrogenase: ACI7YQ_15630, ACI7YQ_16250.
  (S)-Methylmalonate semialdehyde <=> Methylmalonate. (S)-Methylmalonate semialdehyde + NAD+ + H2O <=> Methylmalonate + NADH + H+ (R03869, EC 1.2.1.3). Catalysed by aldehyde dehydrogenase (NAD+): ACI7YQ_02305.
  2-Methylpropanoyl-CoA <=> [Dihydrolipoyllysine-residue (2-methylpropanoyl)transferase] S-(2-methylpropanoyl)dihydrolipoyllysine. 2-Methylpropanoyl-CoA + Enzyme N6-(dihydrolipoyl)lysine <=> CoA + [Dihydrolipoyllysine-residue (2-methylpropanoyl)transferase] S-(2-methylpropanoyl)dihydrolipoyllysine (R02662, EC 2.3.1.168). Catalysed by 2-oxoisovalerate dehydrogenase E2 component (dihydrolipoyl transacylase): ACI7YQ_09605.
  (9Z,12Z,15Z)-Octadecatrienoic acid <=> Phosphatidylcholine. Phosphatidylcholine + H2O <=> 1-Acyl-sn-glycero-3-phosphocholine + (9Z,12Z,15Z)-Octadecatrienoic acid (R07859, EC 3.1.1.4). Catalysed by phospholipase A1/A2: ACI7YQ_13040; TAG lipase / steryl ester hydrolase / phospholipase A2 / LPA acyltransferase: ACI7YQ_12155.
  (9Z,12Z,15Z)-Octadecatrienoic acid <=> Phosphatidylcholine. Phosphatidylcholine + H2O <=> 2-Acyl-sn-glycero-3-phosphocholine + (9Z,12Z,15Z)-Octadecatrienoic acid (R07860, EC 3.1.1.32). Catalysed by phospholipase A1/A2: ACI7YQ_13040.
  Phenylpyruvate <=> 2-Hydroxyphenylacetate. Phenylpyruvate + Oxygen <=> 2-Hydroxyphenylacetate + CO2 (R01372, EC 1.13.11.27). Catalysed by 4-hydroxyphenylpyruvate dioxygenase: hppD.
  D-Phenylalanine <=> Phenylpyruvate. D-Phenylalanine + 2-Oxoglutarate <=> Phenylpyruvate + D-Glutamate (R01582, EC 2.6.1.21). Catalysed by D-alanine transaminase: ACI7YQ_10810.
  2-Phenylacetamide <=> Phenylacetic acid. 2-Phenylacetamide + H2O <=> Phenylacetic acid + Ammonia (R02540, EC 3.5.1.4). Catalysed by amidase: ACI7YQ_07435, ACI7YQ_18650.
  L-Phenylalanine <=> 2-Phenylacetamide. L-Phenylalanine + Oxygen <=> 2-Phenylacetamide + CO2 (R00698, EC 1.11.1.21). Catalysed by catalase-peroxidase: katG (ACI7YQ_15770).
  L-Phenylalanine <=> L-Tyrosine. Tetrahydrobiopterin + L-Phenylalanine + Oxygen <=> Dihydrobiopterin + L-Tyrosine + H2O (R01795, EC 1.14.16.1). Catalysed by phenylalanine-4-hydroxylase: phhA (ACI7YQ_05285).
  Mandelonitrile <=> Prunasin. Prunasin + H2O <=> Mandelonitrile + D-Glucose (R02558, EC 3.2.1.21). Catalysed by beta-glucosidase: ACI7YQ_18065, ACI7YQ_20045; beta-glucosidase: ACI7YQ_18075, ACI7YQ_19310.
  Prunasin <=> Amygdalin. Prunasin + D-Glucose <=> Amygdalin + H2O (R02985, EC 3.2.1.21). Catalysed by beta-glucosidase: ACI7YQ_18065, ACI7YQ_20045; beta-glucosidase: ACI7YQ_18075, ACI7YQ_19310.
  Isoquercitrin <=> Rutin. Rutin + H2O <=> Isoquercitrin + beta-L-Rhamnose (R13063, EC 3.2.1.40). Catalysed by alpha-L-rhamnosidase: ACI7YQ_19500, ACI7YQ_19600, ACI7YQ_19860, ACI7YQ_20000.
  Quercetin <=> Isoquercitrin. Isoquercitrin + H2O <=> Quercetin + beta-D-Glucose (R13065, EC 3.2.1.21). Catalysed by beta-glucosidase: ACI7YQ_18065, ACI7YQ_20045; beta-glucosidase: ACI7YQ_18075, ACI7YQ_19310.
  4-Coumaryl alcohol <=> p-Hydroxyphenyl lignin (R04007, EC 1.11.1.21). Catalysed by catalase-peroxidase: katG.
  Coniferyl alcohol <=> Guaiacyl lignin (R02596, EC 1.11.1.21). Catalysed by catalase-peroxidase: katG.
  Sinapyl alcohol <=> Syringyl lignin (R03919, EC 1.11.1.21). Catalysed by catalase-peroxidase: katG.
  Itaconate <=> Itaconyl-CoA. ATP + Itaconate + CoA <=> ADP + Orthophosphate + Itaconyl-CoA (R02404, EC 6.2.1.5). Catalysed by succinyl-CoA synthetase alpha subunit: sucD; succinyl-CoA synthetase beta subunit: sucC.
  Glycerone phosphate <=> Methylglyoxal. Glycerone phosphate <=> Methylglyoxal + Orthophosphate (R01016, EC 4.2.3.3). Catalysed by methylglyoxal synthase: ACI7YQ_02035.
  GTP <=> GMP. GTP + H2O <=> GMP + Diphosphate (R00426, EC 3.6.1.9). Catalysed by nucleoside triphosphate diphosphatase: mazG.
  GTP <=> Guanosine 3'-diphosphate 5'-triphosphate. ATP + GTP <=> AMP + Guanosine 3'-diphosphate 5'-triphosphate (R00429, EC 2.7.6.5). Catalysed by GTP pyrophosphokinase: relA (ACI7YQ_03385); GTP diphosphokinase / guanosine-3',5'-bis(diphosphate) 3'-diphosphatase: spoT (ACI7YQ_00765).
  Guanosine 3'-diphosphate 5'-triphosphate <=> Guanosine 3',5'-bis(diphosphate). Guanosine 3'-diphosphate 5'-triphosphate + H2O <=> Guanosine 3',5'-bis(diphosphate) + Orthophosphate (R03409, EC 3.6.1.11, 3.6.1.40). Catalysed by exopolyphosphatase / guanosine-5'-triphosphate,3'-diphosphate pyrophosphatase: ACI7YQ_02205, ppx (ACI7YQ_03865).
  Guanosine 3',5'-bis(diphosphate) <=> GDP. Guanosine 3',5'-bis(diphosphate) + H2O <=> GDP + Diphosphate (R00336, EC 3.1.7.2). Catalysed by GTP diphosphokinase / guanosine-3',5'-bis(diphosphate) 3'-diphosphatase: spoT.
  GDP <=> GTP. GTP + Pyruvate <=> GDP + Phosphoenolpyruvate (R00430, EC 2.7.1.40). Catalysed by pyruvate kinase: pyk.
  GTP <=> 3',5'-Cyclic GMP. GTP <=> 3',5'-Cyclic GMP + Diphosphate (R00434, EC 4.6.1.1). Catalysed by adenylate cyclase, class 1: ACI7YQ_13830.
  Xanthosine <=> Xanthine. Xanthosine + Orthophosphate <=> Xanthine + alpha-D-Ribose 1-phosphate (R02297, EC 2.4.2.1). Catalysed by purine/pyrimidine-nucleoside phosphorylase: ACI7YQ_05140.
  dGTP <=> dGMP. dGTP + H2O <=> dGMP + Diphosphate (R01855, EC 3.6.1.-). Catalysed by XTP/dITP diphosphohydrolase: ACI7YQ_04210.
  dGTP <=> Deoxyguanosine. dGTP + H2O <=> Deoxyguanosine + Triphosphate (R01856, EC 3.1.5.1). Catalysed by dGTPase: ACI7YQ_10875.
  Deoxyguanosine <=> dGMP. dGMP + H2O <=> Deoxyguanosine + Orthophosphate (R01968, EC 3.1.3.89). Catalysed by 5'-deoxynucleotidase: yfbR (ACI7YQ_10870).
  Dihydrofolate <=> Folate. Dihydrofolate + NAD+ <=> Folate + NADH + H+ (R02235, EC 1.5.1.3). Catalysed by dihydrofolate reductase: folA.
  Folate <=> Tetrahydrofolate. Tetrahydrofolate + 2 NAD+ <=> Folate + 2 NADH + 2 H+ (R00937, EC 1.5.1.3). Catalysed by dihydrofolate reductase: folA.
  Tetrahydrofolate <=> 10-Formyltetrahydrofolate. 10-Formyltetrahydrofolate + H2O <=> Formate + Tetrahydrofolate (R00944, EC 3.5.1.10). Catalysed by formyltetrahydrofolate deformylase: purU (ACI7YQ_01750).
  Folinic acid <=> 5,10-Methenyltetrahydrofolate. ATP + Folinic acid + H+ <=> ADP + Orthophosphate + 5,10-Methenyltetrahydrofolate (R02301, EC 6.3.3.2). Catalysed by 5-formyltetrahydrofolate cyclo-ligase: ACI7YQ_14335.
  Tetrahydrofolate <=> 10-Formyltetrahydrofolate. L-Methionyl-tRNA + 10-Formyltetrahydrofolate <=> Tetrahydrofolate + N-Formylmethionyl-tRNA (R03940, EC 2.1.2.9). Catalysed by methionyl-tRNA formyltransferase: fmt (ACI7YQ_00105).
  Tetrahydrofolate <=> 5,10-Methenyltetrahydrofolate. 5'-Phosphoribosylglycinamide + 5,10-Methenyltetrahydrofolate + H2O <=> 5'-Phosphoribosyl-N-formylglycinamide + Tetrahydrofolate (R04326, EC 2.1.2.2). Catalysed by phosphoribosylglycinamide formyltransferase 1: purN.
  Folate <=> Tetrahydrofolate. Tetrahydrofolate + 2 NADP+ <=> Folate + 2 NADPH + 2 H+ (R00940, EC 1.5.1.3). Catalysed by dihydrofolate reductase: folA.
  Dihydrofolate <=> Folate. Dihydrofolate + NADP+ <=> Folate + NADPH + H+ (R02236, EC 1.5.1.3). Catalysed by dihydrofolate reductase: folA.
  L-Methionine <=> Methanethiol. O-Acetyl-L-homoserine + Methanethiol <=> L-Methionine + Acetate (R00651, EC 2.5.1.49). Catalysed by O-acetylhomoserine (thiol)-lyase: ACI7YQ_06015, ACI7YQ_10680, ACI7YQ_15210.
  Thiosulfate <=> Sulfite. Thiosulfate + Cyanide ion <=> Sulfite + Thiocyanate (R01931, EC 2.8.1.1). Catalysed by thiosulfate/3-mercaptopyruvate sulfurtransferase: ACI7YQ_09925; thiosulfate sulfurtransferase: glpE (ACI7YQ_00345).
  P1,P4-Bis(5'-adenosyl)tetraphosphate <=> ADP. P1,P4-Bis(5'-adenosyl)tetraphosphate + H2O <=> 2 ADP (R00125, EC 3.6.1.41). Catalysed by bis(5'-nucleosyl)-tetraphosphatase (symmetrical): ACI7YQ_03310.
  AMP <=> Adenine. AMP + H2O <=> Adenine + D-Ribose 5-phosphate (R00182, EC 3.2.2.4). Catalysed by pyrimidine/purine-5'-nucleotide nucleosidase: ppnN (ACI7YQ_04445).
  Adenosine <=> Adenine. Adenosine + Orthophosphate <=> Adenine + alpha-D-Ribose 1-phosphate (R01561, EC 2.4.2.1). Catalysed by purine-nucleoside/S-methyl-5'-thioadenosine phosphorylase / adenosine deaminase: pgeF; purine/pyrimidine-nucleoside phosphorylase: ACI7YQ_05140.
  AMP <=> Adenine. AMP + Diphosphate <=> Adenine + 5-Phospho-alpha-D-ribose 1-diphosphate (R00190, EC 2.4.2.7). Catalysed by adenine phosphoribosyltransferase: apt (ACI7YQ_12470).
  ATP <=> AMP. ATP + H2O <=> AMP + Diphosphate (R00087, EC 3.6.1.9). Catalysed by nucleoside triphosphate diphosphatase: mazG.
  ATP <=> 3',5'-Cyclic AMP. ATP <=> 3',5'-Cyclic AMP + Diphosphate (R00089, EC 4.6.1.1). Catalysed by adenylate cyclase, class 1: ACI7YQ_13830.
  3',5'-Cyclic AMP <=> AMP. 3',5'-Cyclic AMP + H2O <=> AMP (R00191, EC 3.1.4.53). Catalysed by 3',5'-cyclic-AMP phosphodiesterase: ACI7YQ_02795.
  dATP <=> dADP. dATP + Pyruvate <=> dADP + Phosphoenolpyruvate (R01138, EC 2.7.1.40). Catalysed by pyruvate kinase: pyk.
  dADP <=> dAMP. ATP + dAMP <=> ADP + dADP (R01547, EC 2.7.4.3). Catalysed by adenylate kinase: adk.
  dAMP <=> Deoxyadenosine. dAMP + H2O <=> Deoxyadenosine + Orthophosphate (R02088, EC 3.1.3.89). Catalysed by 5'-deoxynucleotidase: yfbR.
  Deoxyadenosine <=> Deoxyinosine. Deoxyadenosine + H2O <=> Deoxyinosine + Ammonia (R02556, EC 3.5.4.4). Catalysed by adenosine deaminase: add.
  L-Methionine <=> L-Methionine S-oxide. L-Methionine + Thioredoxin disulfide + H2O <=> L-Methionine S-oxide + Thioredoxin (R02025, EC 1.8.4.14). Catalysed by L-methionine (R)-S-oxide reductase: ACI7YQ_09640.
  Cob(I)yrinate a,c diamide <=> Adenosyl cobyrinate a,c diamide. Cob(I)yrinate a,c diamide + ATP <=> Adenosyl cobyrinate a,c diamide + Triphosphate (R05220, EC 2.5.1.17). Catalysed by cob(I)alamin adenosyltransferase: ACI7YQ_07665.
  1-(5'-Phosphoribosyl)-5-amino-4-imidazolecarboxamide <=> 5-Amino-4-imidazolecarboxyamide. 1-(5'-Phosphoribosyl)-5-amino-4-imidazolecarboxamide + Diphosphate <=> 5-Amino-4-imidazolecarboxyamide + 5-Phospho-alpha-D-ribose 1-diphosphate (R04378, EC 2.4.2.7). Catalysed by adenine phosphoribosyltransferase: apt.
  Hypoxanthine <=> Adenine. Adenine + H2O <=> Hypoxanthine + Ammonia (R01244, EC 3.5.4.2). Catalysed by adenine deaminase: ACI7YQ_07375, add (ACI7YQ_14905).
  Dimethylallyl diphosphate <=> tRNA containing 6-isopentenyladenosine. Dimethylallyl diphosphate + tRNA adenine <=> Diphosphate + tRNA containing 6-isopentenyladenosine (R01122, EC 2.5.1.75). Catalysed by tRNA dimethylallyltransferase: miaA (ACI7YQ_17815).
  3-Methyl-2-oxobutanoic acid <=> L-Valine. L-Valine + Pyruvate <=> 3-Methyl-2-oxobutanoic acid + L-Alanine (R01215, EC 2.6.1.66). Catalysed by alanine-synthesizing transaminase: ACI7YQ_10865.
  3-Methyl-2-oxobutanoic acid <=> L-Valine. L-Valine + H2O + NAD+ <=> 3-Methyl-2-oxobutanoic acid + Ammonia + NADH + H+ (R01434, EC 1.4.1.9). Catalysed by leucine dehydrogenase: ACI7YQ_05315.
  3-Methyl-2-oxobutanoic acid <=> [Dihydrolipoyllysine-residue (2-methylpropanoyl)transferase] S-(2-methylpropanoyl)dihydrolipoyllysine. 3-Methyl-2-oxobutanoic acid + Enzyme N6-(lipoyl)lysine <=> [Dihydrolipoyllysine-residue (2-methylpropanoyl)transferase] S-(2-methylpropanoyl)dihydrolipoyllysine + CO2 (R01701, EC 1.2.4.4). Catalysed by 2-oxoisovalerate dehydrogenase E1 component subunit alpha: ACI7YQ_09595; 2-oxoisovalerate dehydrogenase E1 component subunit beta: ACI7YQ_09600.
  2-Oxobutanoate <=> 2-(alpha-Hydroxypropyl)thiamine diphosphate. 2-Oxobutanoate + Thiamin diphosphate <=> 2-(alpha-Hydroxypropyl)thiamine diphosphate + CO2 (R10996, EC 1.2.4.4). Catalysed by 2-oxoisovalerate dehydrogenase E1 component subunit alpha: ACI7YQ_09595; 2-oxoisovalerate dehydrogenase E1 component subunit beta: ACI7YQ_09600.
  2-(alpha-Hydroxypropyl)thiamine diphosphate <=> Enzyme N6-(S-propyldihydrolipoyl)lysine. 2-(alpha-Hydroxypropyl)thiamine diphosphate + Enzyme N6-(lipoyl)lysine <=> Enzyme N6-(S-propyldihydrolipoyl)lysine + Thiamin diphosphate (R10997, EC 1.2.4.4). Catalysed by 2-oxoisovalerate dehydrogenase E1 component subunit alpha: ACI7YQ_09595; 2-oxoisovalerate dehydrogenase E1 component subunit beta: ACI7YQ_09600.
  (S)-3-Methyl-2-oxopentanoic acid <=> L-Isoleucine. L-Isoleucine + NAD+ + H2O <=> (S)-3-Methyl-2-oxopentanoic acid + Ammonia + NADH + H+ (R02196, EC 1.4.1.9). Catalysed by leucine dehydrogenase: ACI7YQ_05315.
  (S)-3-Methyl-2-oxopentanoic acid <=> [Dihydrolipoyllysine-residue (2-methylpropanoyl)transferase] S-(2-methylbutanoyl)dihydrolipoyllysine. (S)-3-Methyl-2-oxopentanoic acid + Enzyme N6-(lipoyl)lysine <=> [Dihydrolipoyllysine-residue (2-methylpropanoyl)transferase] S-(2-methylbutanoyl)dihydrolipoyllysine + CO2 (R04225, EC 1.2.4.4). Catalysed by 2-oxoisovalerate dehydrogenase E1 component subunit alpha: ACI7YQ_09595; 2-oxoisovalerate dehydrogenase E1 component subunit beta: ACI7YQ_09600.
  (S)-2-Methylbutanoyl-CoA <=> [Dihydrolipoyllysine-residue (2-methylpropanoyl)transferase] S-(2-methylbutanoyl)dihydrolipoyllysine. (S)-2-Methylbutanoyl-CoA + Enzyme N6-(dihydrolipoyl)lysine <=> CoA + [Dihydrolipoyllysine-residue (2-methylpropanoyl)transferase] S-(2-methylbutanoyl)dihydrolipoyllysine (R03174, EC 2.3.1.168). Catalysed by 2-oxoisovalerate dehydrogenase E2 component (dihydrolipoyl transacylase): ACI7YQ_09605.
  alpha-D-Glucose <=> D-Fructose (R00878, EC 5.3.1.5). Catalysed by xylose isomerase: xylA (ACI7YQ_19840).
  D-Fructose <=> D-Fructose 6-phosphate. ATP + D-Fructose <=> ADP + D-Fructose 6-phosphate (R00760, EC 2.7.1.4). Catalysed by fructokinase: ACI7YQ_17725.
  D-Fructose 1-phosphate <=> Glycerone phosphate. D-Fructose 1-phosphate <=> Glycerone phosphate + D-Glyceraldehyde (R02568, EC 4.1.2.13). Catalysed by fructose-bisphosphate aldolase, class I: ACI7YQ_03805.
  alpha-D-Glucose <=> beta-D-Glucose (R01602, EC 5.1.3.3). Catalysed by aldose 1-epimerase: ACI7YQ_01100.
  beta-D-Glucose <=> beta-D-Glucose 6-phosphate. ATP + beta-D-Glucose <=> ADP + beta-D-Glucose 6-phosphate (R01600, EC 2.7.1.2). Catalysed by glucokinase: ACI7YQ_11550.
  CTP <=> CMP. CTP + H2O <=> CMP + Diphosphate (R00515, EC 3.6.1.9). Catalysed by nucleoside triphosphate diphosphatase: mazG.
  CMP <=> Cytosine. CMP + H2O <=> Cytosine + D-Ribose 5-phosphate (R00510, EC 3.2.2.10). Catalysed by pyrimidine/purine-5'-nucleotide nucleosidase: ppnN.
  Cytidine <=> Uridine. Cytidine + H2O <=> Uridine + Ammonia (R01878, EC 3.5.4.5). Catalysed by cytidine deaminase: cdd (ACI7YQ_09115).
  Cytidine <=> Cytosine. Cytidine + Orthophosphate <=> Cytosine + alpha-D-Ribose 1-phosphate (R02296, EC 2.4.2.2). Catalysed by purine/pyrimidine-nucleoside phosphorylase: ACI7YQ_05140.
  CMP <=> Cytidine. ATP + Cytidine <=> ADP + CMP (R00513, EC 2.7.1.48). Catalysed by uridine kinase: udk (ACI7YQ_16415).
  CMP <=> Cytidine. UTP + Cytidine <=> UDP + CMP (R00516). Catalysed by uridine kinase: udk.
  CMP <=> Cytidine. GTP + Cytidine <=> GDP + CMP (R00517, EC 2.7.1.48). Catalysed by uridine kinase: udk.
  CMP <=> Cytidine. dATP + Cytidine <=> dADP + CMP (R01548). Catalysed by uridine kinase: udk.
  CMP <=> Cytidine. dGTP + Cytidine <=> dGDP + CMP (R02091). Catalysed by uridine kinase: udk.
  CMP <=> Cytidine. dCTP + Cytidine <=> dCDP + CMP (R02371). Catalysed by uridine kinase: udk.
  CMP <=> Cytidine. dUTP + Cytidine <=> dUDP + CMP (R02372). Catalysed by uridine kinase: udk.
  CDP <=> CMP. ATP + CMP <=> ADP + CDP (R00512, EC 2.7.4.25). Catalysed by CMP/dCMP kinase: cmk (ACI7YQ_10185).
  dCTP <=> dUTP. dCTP + H2O <=> dUTP + Ammonia (R02325, EC 3.5.4.13). Catalysed by dCTP deaminase: dcd (ACI7YQ_11770).
  dUDP <=> dUMP. ATP + dUMP <=> ADP + dUDP (R02098, EC 2.7.4.9). Catalysed by dTMP kinase: tmk.
  Glutaconyl-1-CoA <=> Crotonoyl-CoA. Glutaconyl-1-CoA <=> Crotonoyl-CoA + CO2 (R03028, EC 1.3.8.6, 7.2.4.5). Catalysed by carboxybiotin decarboxylase: ACI7YQ_05235.
  D-Lysine <=> 6-Amino-2-oxohexanoate. D-Lysine + 2-Oxo acid <=> 6-Amino-2-oxohexanoate + D-Amino acid (R02851, EC 2.6.1.21). Catalysed by D-alanine transaminase: ACI7YQ_10810.
